Path2Models BMID000000140628: Biosynthesis of type II polyketide products
Organism: Burkholderia pseudomallei (strain 1106a)
2 reactions and 3 genes.
The model assigns no subsystems; reactions are grouped by the KEGG pathway of their KEGG reaction, so a group may be only a fragment of its pathway. Arrows are two-way because the pipeline did not curate directions.

1. 4-keto-anhydrotetracycline:FADH2 oxidoreductase (7-halogenating) (MNXR59853_i), EC 1.14.14.-
   2 H2O + FAD + 4-Dedimethylamine-4-oxo-anhydro-7-Cl-tetracycline <=> H(+) + FADH2 + dioxygen + Cl(-) + 4-Dedimethylamino-4-oxo-anhydrotetracycline  (intracellular)
   Genes: BURPS1106A_A1397 or BURPS1106A_A2735
   KEGG R05456

2. FMNH2:NAD+ oxidoreductase (MNXR55427_i), EC 1.5.1.-, 1.5.1.29, 1.5.1.39, 1.5.1.41, 1.5.1.42
   2 H(+) + NADH(2-) + flavin mononucleotide <=> FMNH2 + NAD(+)  (intracellular)
   Genes: BURPS1106A_A1934
   KEGG R05705